Carbon fixation pathways in prokaryotes - Aliivibrio fischeri ES114
KEGG pathway vfi00720
Organism: Aliivibrio fischeri ES114 (Prokaryotes > Bacteria > other Gammaproteobacteria > Aliivibrio)
The steps and any description are KEGG's general ones. This genome's genes are matched to them by orthology.
Class: Metabolism > Energy metabolism

## Phosphate acetyltransferase-acetate kinase pathway, acetyl-CoA => acetate (module M00579, complete in this genome)
1) Acetyl-CoA <=> Acetyl phosphate. Acetyl-CoA + Orthophosphate <=> CoA + Acetyl phosphate (R00230, EC 2.3.1.8). Catalysed by phosphate acetyltransferase: pta (VF_0836).
2) Acetyl phosphate <=> Acetate. ATP + Acetate <=> ADP + Acetyl phosphate (R00315, EC 2.7.2.1). Catalysed by acetate kinase: ackA (VF_0837), ackA2 (VF_A0794).

## Reductive citrate cycle (Arnon-Buchanan cycle) (module M00173, partly present)
1) Acetyl-CoA => Pyruvate. Reaction R01196 or R10866. No gene is listed for this step.
2) Pyruvate => Phosphoenolpyruvate. ATP + Pyruvate + H2O <=> AMP + Phosphoenolpyruvate + Orthophosphate (R00199, EC 2.7.9.2). Catalysed by pyruvate, water dikinase: VF_1242.
3) Phosphoenolpyruvate => Oxaloacetate. Orthophosphate + Oxaloacetate <=> H2O + Phosphoenolpyruvate + CO2 (R00345, EC 4.1.1.31). Catalysed by phosphoenolpyruvate carboxylase: ppc (VF_2308).
4) Oxaloacetate => (S)-Malate. (S)-Malate + NAD+ <=> Oxaloacetate + NADH + H+ (R00342, EC 1.1.1.37). Catalysed by malate dehydrogenase: mdh (VF_0276).
5) (S)-Malate <=> Fumarate. (S)-Malate <=> Fumarate + H2O (R01082, EC 4.2.1.2). Catalysed by fumarate hydratase, class I: fumB (VF_1180); fumarate hydratase E: yggD (VF_A0063).
6) Fumarate <=> Succinate. Quinone + Succinate <=> Hydroquinone + Fumarate (R02164, EC 1.3.5.1). Catalysed by succinate dehydrogenase flavoprotein subunit: sdhA (VF_0821); succinate dehydrogenase iron-sulfur subunit: sdhB (VF_0822); succinate dehydrogenase cytochrome b subunit: sdhC (VF_0819); succinate dehydrogenase membrane anchor subunit: sdhD (VF_0820); succinate dehydrogenase flavoprotein subunit: frdA (VF_2334); succinate dehydrogenase iron-sulfur subunit: frdB (VF_2335); succinate dehydrogenase subunit C: frdC (VF_2336); succinate dehydrogenase subunit D: frdD (VF_2337).
7) Succinate => Succinyl-CoA. ATP + Succinate + CoA <=> ADP + Orthophosphate + Succinyl-CoA (R00405, EC 6.2.1.5). Catalysed by succinyl-CoA synthetase alpha subunit: sucD (VF_0826); succinyl-CoA synthetase beta subunit: sucC (VF_0825).
8) Succinyl-CoA => 2-Oxoglutarate. Reaction R01197. No gene is listed for this step.
9) 2-Oxoglutarate => Isocitrate. Isocitrate + NADP+ <=> 2-Oxoglutarate + CO2 + NADPH + H+ (R00267, EC 1.1.1.42). Catalysed by isocitrate dehydrogenase: VF_1775.
10) Isocitrate => cis-Aconitate. Isocitrate <=> cis-Aconitate + H2O (R01900, EC 4.2.1.3). Catalysed by aconitate hydratase 2 / 2-methylisocitrate dehydratase: acnB (VF_2158).
11) cis-Aconitate => Citrate. Citrate <=> cis-Aconitate + H2O (R01325, EC 4.2.1.3). Catalysed by aconitate hydratase 2 / 2-methylisocitrate dehydratase: acnB.
12) Citrate => (3S)-Citryl-CoA. Reaction R01322. No gene is listed for this step.
13) (3S)-Citryl-CoA => Oxaloacetate + Acetyl-CoA. Reaction R00354. No gene is listed for this step.

## Further reactions
- Acetyl-CoA => Malonyl-CoA. ATP + Acetyl-CoA + HCO3- <=> ADP + Orthophosphate + Malonyl-CoA (R00742, EC 6.4.1.2). Catalysed by acetyl-CoA carboxylase, biotin carboxylase subunit: accC (VF_2387); acetyl-CoA carboxylase carboxyl transferase subunit alpha: accA (VF_1946); acetyl-CoA carboxylase carboxyl transferase subunit beta: accD (VF_1695); acetyl-CoA carboxylase biotin carboxyl carrier protein: accB (VF_2386).
- Formate + Tetrahydrofolate => 10-Formyltetrahydrofolate. Tetrahydrofolate + Formate + ATP <=> ADP + Orthophosphate + 10-Formyltetrahydrofolate (R00943, EC 6.3.4.3). Catalysed by formate--tetrahydrofolate ligase: fhs (VF_1793).
- 10-Formyltetrahydrofolate => 5,10-Methenyltetrahydrofolate. 5,10-Methenyltetrahydrofolate + H2O <=> 10-Formyltetrahydrofolate + H+ (R01655, EC 3.5.4.9). Catalysed by methylenetetrahydrofolate dehydrogenase (NADP+) / methenyltetrahydrofolate cyclohydrolase: folD (VF_1770).
- 5,10-Methenyltetrahydrofolate => 5,10-Methylenetetrahydrofolate. 5,10-Methylenetetrahydrofolate + NADP+ <=> 5,10-Methenyltetrahydrofolate + NADPH (R01220, EC 1.5.1.5). Catalysed by methylenetetrahydrofolate dehydrogenase (NADP+) / methenyltetrahydrofolate cyclohydrolase: folD.
- 5,10-Methylenetetrahydrofolate => 5-Methyltetrahydrofolate. 5-Methyltetrahydrofolate + NAD+ <=> 5,10-Methylenetetrahydrofolate + NADH + H+ (R07168, EC 1.5.1.54). Catalysed by methylenetetrahydrofolate reductase (NADH): metF (VF_2309).
- Acetate => Acetyl-CoA. ATP + Acetate + CoA <=> AMP + Diphosphate + Acetyl-CoA (R00235, EC 6.2.1.1). Catalysed by acetyl-CoA synthetase: acs (VF_2383).

## Modules complete in this genome
- Phosphate acetyltransferase-acetate kinase pathway, acetyl-CoA => acetate (M00579)
